# 1-Acyl-sn-glycero-3-phosphoglycerol (N-C12:0) metabolism (SMP0685129)

Organism: Acidaminococcus fermentans
Category: Metabolite Pathway / Metabolic
Propagated by homology from SMP0653493

## Description
The metabolism of 1-Acyl-sn-glycero-3-phosphoethanolamine compounds represents a tightly coordinated sequence of biosynthetic and degradative processes that connect lipid metabolism with central carbon pathways such as glycolysis. The pathway typically begins with the formation of glycerol 3-phosphate, generated through the NADPH-dependent reduction of dihydroxyacetone phosphate (DHAP) by glycerol-3-phosphate dehydrogenase, linking the lipid pathway to glycolytic intermediates. This glycerol 3-phosphate then serves as a foundational scaffold for phospholipid biosynthesis. In the first acylation step, glycerol-3-phosphate acyltransferase transfers an acyl group from a corresponding acyl-CoA (such as lauroyl-, myristoyl-, or palmitoyl-CoA) to the sn-1 position, producing a lysophosphatidic acid (LysoPA) species. A second acyl chain, typically unsaturated, is added at the sn-2 position by 1-acylglycerol-3-phosphate O-acyltransferase, forming a fully acylated phosphatidic acid (PA). This PA is then activated by CDP-diglyceride synthetase using cytidine triphosphate (CTP) to yield CDP-diacylglycerol (CDP-DG), a key intermediate in the biosynthesis of phospholipids. Through the action of phosphatidylserine synthase, L-serine is incorporated to form phosphatidylserine (PS), which is subsequently decarboxylated by phosphatidylserine decarboxylase to produce phosphatidylethanolamine (PE). This PE can then undergo N-acylation of its ethanolamine headgroup, catalyzed by phospholipase A1, which transfers an additional acyl group (often saturated) from an acyl-CoA to form 1-Acyl-sn-glycero-3-phosphoethanolamine (N-acyl-PE). At this point, the N-acyl-PE molecule may function as a membrane-associated signaling or structural lipid. However, it can also be routed back into central metabolism. Glycerophosphoryl diester phosphodiesterase hydrolyzes the compound to yield 1-acyl-sn-glycerol 3-phosphate, ethanolamine, and a proton. The liberated ethanolamine is further catabolized by ethanolamine ammonia-lyase, which converts it into acetaldehyde and ammonia. Acetaldehyde is then oxidized by acetaldehyde dehydrogenase in the presence of NAD⁺ and Coenzyme A to form acetyl-CoA, a core metabolic intermediate that feeds directly into the TCA cycle or glycolysis via the acetyl-CoA.